metaCycRxns (SysBioChalmers/RAVEN), a genome-scale metabolic model of an organism or community that the file does not name: subsystems with one or two reactions (part 3 of 6)

ammonia oxidation I (aerobic)
- NH3 + A(H2) + O2 => an oxidized electron carrier + Hydroxylamine + H2O. AMO (EC 1.14.99.39), no gene assigned.
- 4 Cytochromes-C-Oxidized + Hydroxylamine + H2O => 4 A-REDUCED-TORY-PROTEIN + Nitrite + 5 H+. Hydroxylamine:oxygen oxidoreductase (EC 1.7.2.6), no gene assigned.

menaquinol-11 biosynthesis
- (2E,6E,10E,14E,18E,22E,26E,30E,34E,38E)-3,7,11,15,19,23,27,31,35,39,43-undecamethyltetratetraconta-2,6,10,14,18,22,26,30,34,38,42-undecaen-1-yl diphosphate + 1-4-Dihydroxy-2-naphthoate + H+ => CO2 + 2-[(2E,6E,10E,14E,18E,22E,26E,30E,34E,38E)-3,7,11,15,19,23,27,31,35,39,43-undecamethyltetratetraconta-2,6,10,14,18,22,26,30,34,38,42-undecaen-1-yl]naphthalene-1,4-diol + PPi. RXN-9359 (EC 2.5.1.74), no gene assigned.
- 2-[(2E,6E,10E,14E,18E,22E,26E,30E,34E,38E)-3,7,11,15,19,23,27,31,35,39,43-undecamethyltetratetraconta-2,6,10,14,18,22,26,30,34,38,42-undecaen-1-yl]naphthalene-1,4-diol + S-Adenosyl-L-methionine => S-Adenosyl-homocysteine + 2-methyl-3-[(2E,6E,10E,14E,18E,22E,26E,30E,34E,38E)-3,7,11,15,19,23,27,31,35,39,43-undecamethyltetratetraconta-2,6,10,14,18,22,26,30,34,38,42-undecaen-1-yl]naphthalene-1,4-diol + H+. RXN-9362 (EC 2.1.1.163), no gene assigned.

menaquinol-10 biosynthesis
- (2E,6E,10E,14E,18E,22E,26E,30E,34E)-3,7,11,15,19,23,27,31,35,39-decamethyltetraconta-2,6,10,14,18,22,26,30,34,38-decaen-1-yl diphosphate + 1-4-Dihydroxy-2-naphthoate + H+ => CO2 + 2-[(2E,6E,10E,14E,18E,22E,26E,30E,34E)-3,7,11,15,19,23,27,31,35,39-decamethyltetraconta-2,6,10,14,18,22,26,30,34,38-decaen-1-yl]naphthalene-1,4-diol + PPi. RXN-9358 (EC 2.5.1.74), no gene assigned.
- 2-[(2E,6E,10E,14E,18E,22E,26E,30E,34E)-3,7,11,15,19,23,27,31,35,39-decamethyltetraconta-2,6,10,14,18,22,26,30,34,38-decaen-1-yl]naphthalene-1,4-diol + S-Adenosyl-L-methionine => S-Adenosyl-homocysteine + 2-[(2E,6E,10E,14E,18E,22E,26E,30E,34E)-3,7,11,15,19,23,27,31,35,39-decamethyltetraconta-2,6,10,14,18,22,26,30,34,38-decaen-1-yl]-3-methylnaphthalene-1,4-diol + H+. RXN-9361 (EC 2.1.1.163), no gene assigned.

lampranthin biosynthesis
- Betanin + 1-O-(4-coumaroyl)-beta-D-glucose + H+ => lampranthin I + D-Glucose. 1-O-p-coumaroyl glucose:p-coumaroyl transferase, no gene assigned.
- 1-Feruloyl-D-glucose + Betanin + H+ => lampranthin II + D-Glucose. 1-O-feruloyl beta-glucose:betanin O-feruloyl transferase, no gene assigned.

yersiniabactin biosynthesis
- ATP + SALC + H+ => (salicyl)adenylate + PPi. RXN-11113, no gene assigned. PMID 17346033.
- (salicyl)adenylate + 3 L-Cysteine + Malonyl-CoA + 6 NADPH + 3 H+ + 3 S-Adenosyl-L-methionine => 3 S-Adenosyl-homocysteine + AMP + CoA + Yersiniabactin + 6 NADP + 8 H2O. yersiniabactin synthase, no gene assigned. PMID 11927258.

neoxanthin biosynthesis
- Violaxanthin => trans-neoxanthin. NSY (EC 5.3.99.9), no gene assigned.
- trans-neoxanthin => 9'-cis-Neoxanthin. neoxanthin isomerase, no gene assigned.

hydrogen production IV
- H2 + NADP <=> NADPH + H+. hydrogen:NADP+ oxidoreductase (EC 1.12.1.3), no gene assigned.

hydrogen oxidation III (anaerobic, NADP)
- H2 + NADP <=> NADPH + H+. hydrogen:NADP+ oxidoreductase (EC 1.12.1.3), no gene assigned.

L-lactaldehyde degradation (anaerobic)
- NAD + (2S)-propane-1,2-diol <=> L-Lactaldehyde + NADH + H+. (R)[or (S)]-propane-1,2-diol:NAD+ oxidoreductase (EC 1.1.1.77), no gene assigned.

indole-3-acetate biosynthesis IV (bacteria)
- 3-Indoleacetonitrile + H2O => Indole-3-acetamide. indole-3-acetonitrile hydratase (EC 4.2.1.84), no gene assigned. PMID 11607511.
- Indole-3-acetamide + H2O => NH3 + Indoleacetate. Indole-3-acetamide amidohydrolase (EC 3.5.1.4), no gene assigned.

indole-3-acetate biosynthesis III (bacteria)
- O2 + L-Tryptophan => CO2 + Indole-3-acetamide + H2O. L-Tryptophan:oxygen 2-oxidoreductase(decarboxylating) (EC 1.13.12.3), no gene assigned.
- Indole-3-acetamide + H2O => NH3 + Indoleacetate. Indole-3-acetamide amidohydrolase (EC 3.5.1.4), no gene assigned.

wax esters biosynthesis I
- Long-Chain-Acyl-CoAs + 2 NADPH + 2 H+ => CoA + Long-Chain-Primary-Alcohols + 2 NADP. fatty acyl-CoA reductase (alcohol-forming) (EC 1.2.1.84), no gene assigned.
- Long-Chain-Acyl-CoAs + Long-Chain-Primary-Alcohols => CoA + LC-alcohol-LC-acyl-ester. acyl-CoA:long-chain-alcohol O-acyltransferase (EC 2.3.1.75), no gene assigned.

putrescine degradation V
- Putrescine + Pyruvate <=> 4-Aminobutanal + L-Alanine. putrescine:pyruvate aminotransferase (EC 2.6.1.113), no gene assigned.
- 4-Aminobutanal + NAD + H2O => GABA + NADH + 2 H+. 4-aminobutanal:NAD+ 1-oxidoreductase (EC 1.2.1.19), no gene assigned.

putrescine degradation I
- 2-Oxoglutarate + Putrescine => 4-Aminobutanal + L-Glutamate. putrescine:2-oxoglutarate aminotransferase, no gene assigned.
- 4-Aminobutanal + NAD + H2O => GABA + NADH + 2 H+. 4-aminobutanal:NAD+ 1-oxidoreductase (EC 1.2.1.19), no gene assigned.

L-lactaldehyde degradation (aerobic)
- L-Lactaldehyde + NAD + H2O => L-Lactate + NADH + 2 H+. (S)-lactaldehyde:NAD+ oxidoreductase (EC 1.2.1.22), no gene assigned.
- ETR-Quinones + L-Lactate => ETR-Quinols + Pyruvate. lactate oxidation, no gene assigned. PMID 15911532.

carrageenan biosynthesis
- O2 + mu-Carrageenan => 2 H+ + 2 Sulfate + kappa-carrageenan. RXN-11100, no gene assigned. PMID 16660358.
- nu-Carrageenan => 2 Sulfate + iota-Carrageenan. galactose-6-sulfurylase, no gene assigned. PMID 19734263.

lupeol biosynthesis
- Squalene 2,3-oxide => Lupeol. rxn04327 (EC 5.4.99.41), no gene assigned. PMID 10930257, 16445885, 9883589.

pentose phosphate pathway (oxidative branch) II
- D-arabino-6-Phospho-hex-3-ulose <=> 6-O-phosphonato-beta-D-fructofuranose. 3-hexulose-6-phosphate isomerase (EC 5.3.1.27), no gene assigned.
- D-arabino-6-Phospho-hex-3-ulose <=> Formaldehyde + D-Ribulose5-phosphate. D-arabino-3-Hexulose 6-phosphate formaldehyde-lyase (EC 4.1.2.43), no gene assigned.

anthranilate degradation III (anaerobic)
- Anthranilate + ATP + CoA => Anthranilyl-CoA + AMP + PPi. Anthranilate:CoA ligase (AMP-forming) (EC 6.2.1.32), no gene assigned.
- Anthranilyl-CoA <=> NH3 + Benzoyl-CoA. rxn03865, no gene assigned.

superpathway of photosynthetic hydrogen production
- NADH-P-OR-NOP + Plastoquinone A + H+ <=> NAD(P)+ + Plastoquinol-9. NAD(P)H dehydrogenase (plastoquinone) (EC 1.6.5.2), no gene assigned.

thiosulfate disproportionation III (quinone)
- MQH2 + H2S2O3 => H2S + Menaquinones + H+ + Sulfite. RXN-18001 (EC 1.8.5.5), no gene assigned.

alpha-linolenate biosynthesis II (cyanobacteria)
- 1-Linoleoyl-L-Phosphatidate + O2 + 2 H+ + 2 Reduced-ferredoxins => 1-Alpha-Linolenoyl-L-Phosphatidate + 2 Oxidized-ferredoxins + 2 H2O. RXN-16071 (EC 1.14.19.36), no gene assigned.

stearidonate biosynthesis (cyanobacteria)
- 1-gamma-Linolenoyl-L-Phosphatidate + O2 + 2 H+ + 2 Reduced-ferredoxins => 1-stearidonoyl-L-Phosphatidate + 2 Oxidized-ferredoxins + 2 H2O. RXN-16070 (EC 1.14.19.36), no gene assigned.

chlorotetracycline biosynthesis
- Cl- + Tetracycline + FADH2 + O2 => Chlortetracycline + FAD + H+ + 2 H2O. RXN-17996 (EC 1.14.19.49), no gene assigned. PMID 7612997.

bisbenzylisoquinoline alkaloid biosynthesis
- O2 + (R)-N-Methylcoclaurine + Red-NADPH-Hemoprotein-Reductases + (S)-N-Methylcoclaurine => Berbamunine + Flavin + 2 H2O. (S)-N-methylcoclaurine, NADPH:oxygen oxidoreductase (C-O (EC 1.14.19.66), no gene assigned.
- O2 + 2 (R)-N-Methylcoclaurine + Red-NADPH-Hemoprotein-Reductases => Guattegaumerine + Flavin + 2 H2O. (S)-N-Methylcoclaurine, NADPH:oxygen oxidoreductase (C-O, no gene assigned.

indole-3-acetate biosynthesis I
- Pyruvate + L-Tryptophan <=> Indolepyruvate + L-Alanine. L-tryptophan:pyruvate aminotransferase (EC 2.6.1.99), no gene assigned. PMID 18394996.
- Indolepyruvate + NADPH + O2 + H+ => CO2 + Indoleacetate + NADP + H2O. indole-3-pyruvate monooxygenase (EC 1.14.13.168), no gene assigned. PMID 22025724, 22025721.

gamma-linolenate biosynthesis III (cyanobacteria)
- 1-Linoleoyl-L-Phosphatidate + O2 + 2 H+ + 2 Reduced-ferredoxins => 1-gamma-Linolenoyl-L-Phosphatidate + 2 Oxidized-ferredoxins + 2 H2O. RXN-16069 (EC 1.14.19.46), no gene assigned.

phenylethylamine degradation I
- O2 + Phenethylamine + H2O => NH3 + H2O2 + alpha-Tolualdehyde. Phenethylamine:oxygen oxidoreductase (deaminating) (EC 1.4.3.21), no gene assigned.
- NAD + alpha-Tolualdehyde + H2O <=> NADH + 2-phenylacetate + 2 H+. Phenylacetaldehyde:NAD+ oxidoreductase (EC 1.2.1.39), no gene assigned.

magnoflorine biosynthesis
- O2 + Red-NADPH-Hemoprotein-Reductases + (+)-Reticuline => (S)-Corytuberine + Flavin + 2 H2O. (S)-reticuline,NADPH:oxygen oxidoreductase (C-C phenol-coupling) (EC 1.14.19.51), no gene assigned.
- (S)-Corytuberine + S-Adenosyl-L-methionine => S-Adenosyl-homocysteine + Magnoflorine + H+. S-adenosyl-L-methionine:(S)-corytuberine N-methyltransferase (EC 2.1.1.337), no gene assigned.

linoleate biosynthesis III (cyanobacteria)
- 1-(9Z-octadecenoyl)-2-acyl-sn-glycero-3-phosphate(2-) + O2 + 2 H+ + 2 Reduced-ferredoxins => 1-Linoleoyl-L-Phosphatidate + 2 Oxidized-ferredoxins + 2 H2O. RXN-16068 (EC 1.14.19.45), no gene assigned.

rhodoquinone-9 biosynthesis
- NH3 + Ubiquinone-9 + H2O => CO2 + RQ9. RXN-9357, no gene assigned.

D-malate degradation
- D-Malate + NAD => CO2 + NADH + Pyruvate. (R)-Malate:NAD+ oxidoreductase (decarboxylating) (EC 1.1.1.83), no gene assigned.

zeaxanthin biosynthesis
- beta-Carotene + O2 + 2 H+ + 2 Reduced-ferredoxins => beta-Cryptoxanthin + 2 Oxidized-ferredoxins + H2O. rxn07389, no gene assigned. PMID 8798688, 9045623, 9523693, 9555077, 10524195, 12591618, 16614859.
- beta-Cryptoxanthin + O2 + 2 H+ + 2 Reduced-ferredoxins => Zeaxanthin + 2 Oxidized-ferredoxins + H2O. rxn07390, no gene assigned. PMID 8798688, 9045623, 9523693, 9555077, 10524195, 12591618, 16614859.

glycerol-3-phosphate shuttle
- Glycerone-phosphate + NADH + H+ => Glycerol-3-phosphate + NAD. sn-Glycerol-3-phosphate:NAD+ 2-oxidoreductase (EC 1.1.1.8), no gene assigned.
- ETR-Quinones + Glycerol-3-phosphate => Glycerone-phosphate + ETR-Quinols. DL-glycerol 3-phosphate oxidase (misleading) (EC 1.1.5.3), no gene assigned.

des-methyl avenacin A-1 biosynthesis
- Anthranilate + UDP-glucose => 1-O-beta-D-Glucopyranosyl anthranilate + UDP. RXN-11853, no gene assigned. PMID 12475971.
- 1-O-beta-D-Glucopyranosyl anthranilate + des-acyl avenacin A => des-methyl avenacin A-1 + D-Glucose. des-acyl avenacin A acylglucoside ltransferase, no gene assigned. PMID 23532069.

melatonin degradation III
- 2 H2O2 + Melatonin => Formyl-N-acetyl-5-methoxykynurenamine + 2 H2O. N1-acetyl-N2-formyl-5-methoxykynuramine synthase, no gene assigned.
- Formyl-N-acetyl-5-methoxykynurenamine + H2O => N-[3-(2-amino-5-methoxyphenyl]-3-oxopropyl]acetamide + Formate + H+. N1-acetyl-N2-formyl-5-methoxykynuramine formamidase, no gene assigned. PMID 19573038.

avenacin A-2 biosynthesis
- benzenecarboxylic acid beta-D-glucose ester + des-acyl avenacin A => avenacin A-2 + D-Glucose. des-acyl avenacin A  acyltransferase, no gene assigned. PMID 19684243.

L-malate degradation II
- L-Malate + NAD => CO2 + NADH + Pyruvate. (S)-Malate:NADP+ oxidoreductase(oxaloacetate-decarboxylating) (EC 1.1.1.38), no gene assigned.

hydrogen sulfide biosynthesis I
- 2-Oxoglutarate + L-Cysteine <=> Mercaptopyruvate + L-Glutamate. L-Cysteine:2-oxoglutarate aminotransferase (EC 2.6.1.3), no gene assigned.
- Mercaptopyruvate => H2S + Pyruvate. RXN0-6945, no gene assigned.

hydrogen production V
- H+ + Reduced-hydrogenase-3 => H2 + Oxidized-hydrogenase-3. hydrogenase, no gene assigned.
- Formate + an oxidized hydrogenase => CO2 + a reduced hydrogenase. RXN-12274, no gene assigned.

isethionate degradation
- Isethionate + A(H2) + O2 => an oxidized electron carrier + Sulfoacetaldehyde + 2 H2O. isethionate dehydrogenase, no gene assigned. PMID 197072.

gellan degradation
- 4-deoxy-alpha-L-threo-hex-4-enopyranuronosyl-(1->4)-beta-D-glucopyranosyl-(1->4)-alpha-L-rhamnopyranosyl-(1->3)-D-glucopyranose + H2O => 5-Dehydro-4-deoxy-D-glucuronate + beta-D-Glc-(1->4)-alpha-L-Rha-(1->3)-D-Glc. beta-D-4-deoxy-Delta4-GlcAp-(1->4)-beta-D-Glcp-(1->4)-alpha-L-Rhap-(1->3)-beta-D-Glcp beta-D-4-deoxy-Delta4-GlcAp hydrolase (EC 3.2.1.179), no gene assigned.
- E418 => n CPD-13187. gellan beta-D-glucopyranosyl-(1->4)-D-glucopyranosyluronate lyase (EC 4.2.2.25), no gene assigned.

methylglyoxal degradation IV
- 2-Oxopropanal + NADPH + H+ => L-Lactaldehyde + NADP. (S)-Lactaldehyde:NADP+ oxidoreductase (EC 1.1.1.283), no gene assigned.

seleno-amino acid detoxification and volatilization I
- S-Adenosyl-L-methionine + Selenomethionine => S-Adenosyl-homocysteine + Se-Methylselenomethionine. S-Adenosyl-L-methionine:L-methionine S-methyltransferase (EC 2.1.1.12), no gene assigned. PMID 15863700, 12376649.
- Se-Methylselenomethionine => Dimethyl selenide. RXN-11064, no gene assigned.

melibiose degradation
- Melibiose + H2O => Galactose + D-Glucose. alpha-D-Glucoside glucohydrolase (EC 3.2.1.22), no gene assigned. PMID 5418105, 976079.

pyruvate fermentation to (S)-lactate
- L-Lactate + NAD <=> NADH + H+ + Pyruvate. (S)-Lactate:NAD+ oxidoreductase (EC 1.1.1.27), no gene assigned.

seleno-amino acid detoxification and volatilization III
- Selenocysteine + S-Adenosyl-L-methionine => S-Adenosyl-homocysteine + Se-Methylselenocysteine + H+. S-Adenosyl-L-methionine:thiol S-methyltransferase (EC 2.1.1.280), no gene assigned. PMID 15328978.
- Se-Methylselenocysteine => dimethyl diselenide. Se-methyl-L-selenocysteine methaneselenol-lyase (deaminating; pyruvate-forming), no gene assigned.

3-oxoadipate degradation
- 3-Oxoadipate + Succinyl-CoA => 3-Oxoadipyl-CoA + Succinate. Succinyl-CoA:3-oxoadipate CoA-transferase (EC 2.8.3.6), no gene assigned.
- 3-Oxoadipyl-CoA + CoA => Acetyl-CoA + Succinyl-CoA. Succinyl-CoA:acetyl-CoA C-acyltransferase (EC 2.3.1.174), no gene assigned.

rose anthocyanin biosynthesis I (via cyanidin 5-O-beta-D-glucoside)
- UDP-glucose + IdB 1027 => cyanidin 5-O-beta-D-glucoside + H+ + UDP. RXN-8005, no gene assigned.
- UDP-glucose + cyanidin 5-O-beta-D-glucoside => 2-(3,4-dihydroxyphenyl)-3,5-bis(beta-D-glucopyranosyloxy)chromenium-7-olate + UDP. RXN-8006, no gene assigned.

demethylmenaquinol-8 biosynthesis I
- 1-4-Dihydroxy-2-naphthoate + Farnesylfarnesylgeraniol + H+ => CO2 + 2-Demethylmenaquinol 8 + PPi. 1,4-dihydroxy-2-naphthoate octaprenyltransferase (EC 2.5.1.74), no gene assigned.

phosphatidylcholine biosynthesis VII
- ACYL-COA + Glycerophosphocholine => 1-Acyl-sn-glycero-3-phosphocholines + CoA. glycerophosphocholine acyltransferase, no gene assigned. PMID 24329598.
- 1-Acyl-sn-glycero-3-phosphocholines + ACYL-COA <=> CoA + Lecithin. 1-acyl-sn-glycero-3-phosphocholine acyltransferase (EC 2.3.1.23), no gene assigned. PMID 6497849.

glyphosate degradation II
- Glyphosate + O2 + H2O => AMPA + Glyoxalate + H2O2. RXN-17951 (EC 1.4.3.19), no gene assigned.

superpathway of dTDP-glucose-derived O-antigen building blocks biosynthesis
- dTDP-4-oxo-6-deoxy-D-glucose + NADPH + H+ => dTDP-D-fucose + NADP. dTDP-4-keto-6-Deoxyglucose reductase (EC 1.1.1.266), no gene assigned.
- dTDP-4-oxo-L-rhamnose + NADH + H+ => dTDP-6-deoxy-L-talose + NAD. dTDP-6-deoxy-beta-L-talose:NAD+ 4-oxidoreductase (EC 1.1.1.339), no gene assigned.

glyphosate degradation I
- 2 Glyphosate + O2 => 2 AMPA + 2 Glyoxalate. RXN-17950 (EC 1.5.3.23), no gene assigned.

anandamide degradation
- Anandamide + H2O => Arachidonate + Aminoethanol. FAAH (EC 3.5.1.99), no gene assigned.

carbon monoxide oxidation to CO2
- CO + ETR-Quinones + H2O => CO2 + ETR-Quinols. RXN-17357 (EC 1.2.5.3), no gene assigned.

reductive monocarboxylic acid cycle
- Acetyl-CoA + Formate <=> CoA + Pyruvate. Acetyl-CoA:formate C-acetyltransferase (EC 2.3.1.54), no gene assigned.
- CoA + 2 Oxidized-ferredoxins + Pyruvate <=> Acetyl-CoA + CO2 + H+ + 2 Reduced-ferredoxins. pyruvate oxidoreductase (EC 1.2.7.1), no gene assigned.

acetyl-CoA biosynthesis II (NADP-dependent pyruvate dehydrogenase)
- CoA + NADP + Pyruvate <=> Acetyl-CoA + CO2 + NADPH. pyruvate:NADP+ 2-oxidoreductase (CoA-acetylating) (EC 1.2.1.51), no gene assigned.

S-methyl-5'-thioadenosine degradation III
- 5-Methylthioadenosine + H+ + H2O => 5'-Deoxy-5'-methylthioinosine + NH3. 5-methylthioadenosine deaminase (EC 3.5.4.31), no gene assigned.
- 5'-Deoxy-5'-methylthioinosine + Phosphate => methylthioribose-1-phosphate + HYXN. MTI phosphorylase (EC 2.4.2.44), no gene assigned. PMID 21197954.

CDP-D-arabitol biosynthesis
- CTP + H+ + D-Xylulose5-phosphate => CDP-D-xylulose + PPi. D-xylulose-5-phosphate cytidylyltransferase, no gene assigned. PMID 22328666.
- CDP-D-xylulose + NADH-P-OR-NOP + H+ => CDP-D-arabinitol + NAD(P)+. CDP-D-xylulose reductase, no gene assigned. PMID 22328666.

meso-butanediol biosynthesis I
- (R,S)-2,3-butanediol + NAD <=> (-)-acetoin + NADH + H+. RXN-11035, no gene assigned.

curcumin degradation
- Curcumin + NADPH + H+ => (1E)-1,7-bis(4-hydroxy-3-methoxyphenyl)hept-1-ene-3,5-dione + NADP. NADPH-dependent curcumin reductase, no gene assigned. PMID 21467222.
- (1E)-1,7-bis(4-hydroxy-3-methoxyphenyl)hept-1-ene-3,5-dione + NADPH + H+ => 1,7-bis(4-hydroxy-3-methoxyphenyl)-3,5-heptanedione + NADP. NADPH-dependent dihydrocurcumin reductase, no gene assigned. PMID 21467222.

sulfoquinovosyl diacylglycerol biosynthesis
- UDP-glucose + H+ + Sulfite => UDP-6-sulfoquinovose + H2O. UDP-6-sulfo-6-deoxyglucose sulfohydrolase (EC 3.13.1.1), no gene assigned.
- 1,2-Diacyl-sn-glycerol + UDP-6-sulfoquinovose => H+ + SULFOQUINOVOSYLDIACYLGLYCEROL + UDP. RXN-1224, no gene assigned.

ammonia assimilation cycle II
- 2-Oxoglutarate + L-Glutamine + 2 H+ + 2 Reduced-ferredoxins => 2 L-Glutamate + 2 Oxidized-ferredoxins. L-glutamate:ferredoxin oxidoreductase (transaminating) (EC 1.4.7.1), no gene assigned.
- NH3 + ATP + L-Glutamate => ADP + L-Glutamine + H+ + Phosphate. L-Glutamate:ammonia ligase (ADP-forming) (EC 6.3.1.2), no gene assigned.

L-glutamate biosynthesis V
- 2-Oxoglutarate + L-Glutamine + 2 H+ + 2 Reduced-ferredoxins => 2 L-Glutamate + 2 Oxidized-ferredoxins. L-glutamate:ferredoxin oxidoreductase (transaminating) (EC 1.4.7.1), no gene assigned.

meso-butanediol biosynthesis II
- (R,S)-2,3-butanediol + NAD <=> ACTN + NADH + H+. (R,S)-butanediol dehydrogenase [(S)-acetoin-forming], no gene assigned.

superpathway of dimethylsulfoniopropanoate degradation
- DMSP => Acrylate + Methyl sulfide + H+. S,S-Dimethyl-beta-propiothetin dimethyl-sulfide-lyase (EC 4.4.1.3), no gene assigned.

dimethylsulfoniopropanoate degradation I (cleavage)
- DMSP => Acrylate + Methyl sulfide + H+. S,S-Dimethyl-beta-propiothetin dimethyl-sulfide-lyase (EC 4.4.1.3), no gene assigned.

Methanobacterium thermoautotrophicum biosynthetic metabolism
- ATP + H2CO3 + Pyruvate => ADP + Oxaloacetate + H+ + Phosphate. Pyruvate:carbon-dioxide ligase (ADP-forming) (EC 6.4.1.1), no gene assigned.
- H2CO3 + Phosphoenolpyruvate => Oxaloacetate + Phosphate. PEP carboxylase (EC 4.1.1.31), no gene assigned.

UDP-beta-L-arabinose biosynthesis II (from beta-L-arabinose)
- ATP + BETA-L-ARABINOSE => ADP + beta-L-Arabinose 1-phosphate + H+. ATP:L-arabinose 1-phosphotransferase (EC 2.7.1.46), no gene assigned.
- beta-L-Arabinose 1-phosphate + H+ + UTP <=> UDP-L-arabinose + PPi. UTP:aldose-1-phosphate nucleotidyltransferase (EC 2.7.7.37), no gene assigned. PMID 15326166.

allantoin degradation to ureidoglycolate I (urea producing)
- (S)-(+)-allantoin + H2O => Allantoate + H+. (S)(+)-Allantoin amidohydrolase (EC 3.5.2.5), no gene assigned.
- Allantoate + H2O => Ureidoglycolate + Urea. Allantoate amidinohydrolase (EC 3.5.3.4), no gene assigned.

trans-3-hydroxy-L-proline degradation
- trans-L-3-Hydroxyproline => 1-Pyrroline-2-carboxylate + H+ + H2O. trans-L-3-Hydroxyproline hydro-lyase (EC 4.2.1.77), no gene assigned.
- 1-Pyrroline-2-carboxylate + NADH-P-OR-NOP + 2 H+ => NAD(P)+ + L-Proline. L-proline:NAD+ 2-oxidoreductase (EC 1.5.1.49, 1.5.1.1), no gene assigned.

cyanide degradation
- L-Cysteine + HCN <=> L-3-Cyanoalanine + H2S + H+. L-cysteine hydrogen-sulfide-lyase (adding HCN) (EC 4.4.1.9), no gene assigned.

L-tyrosine biosynthesis IV
- Tetrahydrobiopterin + O2 + L-Phenylalanine => (6R)-6-(L-erythro-1,2-dihydroxypropyl)-5,6,7,8-tetrahydro-4a-hydroxypterin + L-Tyrosine. RXN66-569 (EC 1.14.16.1), no gene assigned.

allopregnanolone biosynthesis
- 3beta-Hydroxy-5alpha-pregnane-20-one + NAD(P)+ <=> 5alpha-Pregnane-3,20-dione + NADH-P-OR-NOP + H+. RXN66-567 (EC 1.1.1.213), no gene assigned. PMID 7382504.
- NADPH + Progesterone + H+ => 5alpha-Pregnane-3,20-dione + NADP. 5alpha-pregnane-3,20-dione:NADP+ 5-oxidoreductase (EC 1.3.1.22), no gene assigned.

glutamate removal from folates
- H4PteGlun + n-1 WATER => Tetrahydrofolate + n-1 GLT. Folatepolyglutamate(n) (EC 3.4.19.9), no gene assigned.

3-chlorobenzoate degradation III (via gentisate)
- 3-chlorobenzoate + H2O => 3-Hydroxybenzoate + Cl- + H+. RXN-10448, no gene assigned. PMID 8779583.
- 3-Hydroxybenzoate + NADH + O2 + H+ => Gentisate + NAD + H2O. 3-hydroxybenzoate,NADH:oxygen oxidoreductase (6-hydroxylating) (EC 1.14.13.24), no gene assigned.

ursodeoxycholate biosynthesis (bacteria)
- Chenodiol + NAD => (3alpha,5beta)-3-hydroxy-7-oxocholan-24-oate + NADH + H+. chenodeoxycholate dehydrogenase (EC 1.1.1.159), no gene assigned. PMID 23729502.
- (3alpha,5beta)-3-hydroxy-7-oxocholan-24-oate + NADPH + H+ => Ursodiol + NADP. RXN-16034 (EC 1.1.1.201), no gene assigned. PMID 23729502.

nitrobenzene degradation II
- Nitrobenzol + NADH + O2 => Catechol + NAD + Nitrite. rxn07520 (EC 1.14.12.23), no gene assigned. PMID 21602392.

menaquinol-6 biosynthesis
- 2-[(2E,6E,10E,14E,18E)-3,7,11,15,19,23-hexamethyltetracosa-2,6,10,14,18,22-hexaen-1-yl]naphthalene-1,4-diol + S-Adenosyl-L-methionine => S-Adenosyl-homocysteine + Menaquinol6 + H+. RXN-9220 (EC 2.1.1.163), no gene assigned.

hydroxymethylpyrimidine salvage
- ATP + Toxopyrimidine => ADP + 4-Amino-5-phosphomethyl-2-methylpyrimidine + H+. ATP:4-amino-5-hydroxymethyl-2-methylpyrimidine 5-phosphotransferase (EC 2.7.1.49), no gene assigned.
- 4-Amino-5-phosphomethyl-2-methylpyrimidine + ATP => ADP + 4-Amino-2-methyl-5-diphosphomethylpyrimidine. ATP:4-amino-2-methyl-5-phosphomethylpyrimidine phosphotransferase (EC 2.7.4.7), no gene assigned.

4-amino-2-methyl-5-diphosphomethylpyrimidine biosynthesis
- AIR + S-Adenosyl-L-methionine => 4-Amino-5-phosphomethyl-2-methylpyrimidine + CO + 5'-Deoxyadenosine + Formate + L-Methionine + 3 H+. 5-amino-1-(5-phospho-D-ribosyl)imidazole formate-lyase (decarboxylating, 4-amino-2-methyl-5-phosphomethylpyrimidine-forming) (EC 4.1.99.17), no gene assigned.
- 4-Amino-5-phosphomethyl-2-methylpyrimidine + ATP => ADP + 4-Amino-2-methyl-5-diphosphomethylpyrimidine. ATP:4-amino-2-methyl-5-phosphomethylpyrimidine phosphotransferase (EC 2.7.4.7), no gene assigned.

2-oxobutanoate degradation II
- 2-Oxobutyrate + CoA + 2 Oxidized-ferredoxins <=> CO2 + Propionyl-CoA + H+ + 2 Reduced-ferredoxins. 2-ketobutyrate synthase (EC 1.2.7.7), no gene assigned.
- Propionyl-CoA + H2O => CoA + Propionate + H+. propionyl-CoA hydrolase (EC 3.1.2.18), no gene assigned.

kievitone detoxification
- Kievitone + H+ + H2O => Kievitone hydrate. Kievitone-hydrate hydro-lyase (EC 4.2.1.95), no gene assigned.

palmitoleate biosynthesis III (cyanobacteria)
- ACYL-SN-GLYCEROL-3P + Palmitoyl-CoA => 1-acyl-2-hexadecanoyl-sn-glycero-3-phosphate + CoA. RXN-16032 (EC 2.3.1.51), no gene assigned.
- 1-acyl-2-hexadecanoyl-sn-glycero-3-phosphate + O2 + 2 H+ + 2 Reduced-ferredoxins => 2-Palmitoleoyl-L-Phosphatidate + 2 Oxidized-ferredoxins + 2 H2O. RXN-16035 (EC 1.14.19.27), no gene assigned.

demethylmenaquinol-6 biosynthesis I
- all-trans-Hexaprenyl diphosphate + 1-4-Dihydroxy-2-naphthoate + H+ => CO2 + 2-[(2E,6E,10E,14E,18E)-3,7,11,15,19,23-hexamethyltetracosa-2,6,10,14,18,22-hexaen-1-yl]naphthalene-1,4-diol + PPi. RXN-9217 (EC 2.5.1.74), no gene assigned.

methane oxidation to methanol II
- Methane + ETR-Quinols + O2 => ETR-Quinones + Methanol + H2O. methane monooxygenase (particulate) (EC 1.14.18.3), no gene assigned.

rhodoquinone-10 biosynthesis
- NH3 + Ubidecarenone + H2O => CO2 + RQ10. RXN-9354, no gene assigned.

2-O-acetyl-3-O-trans-coutarate biosynthesis
- 1-O-(4-coumaroyl)-beta-D-glucose + meso-Tartrate => (2R,3S)-trans-coutarate + D-Glucose. p-coumaroylglucose tartrate acyltransferase, no gene assigned.
- Acetyl-CoA + (2R,3S)-trans-coutarate => CoA + 2-O-acetyl-3-O-trans-(p-coumaroyl)-meso-tartarate. acetyl-CoA coutarate acyltransferase, no gene assigned.

mycocyclosin biosynthesis
- 2 Charged-TYR-tRNAs => (3S)-cis-3,6-bis-(4-hydroxy-benzyl)-piperazine-2,5-dione + 2 H+ + 2 TYR-tRNAs. RXN-14336 (EC 2.3.2.21), no gene assigned.
- (3S)-cis-3,6-bis-(4-hydroxy-benzyl)-piperazine-2,5-dione + O2 + 2 H+ + 2 Reduced-ferredoxins => (1S,14S)-6,9-dihydroxy-15,17-diazatetracyclo[12.2.2.1(3,7).1(8,12)]icosa-3(20),4,6,8(19),9,11-hexaene-16,18-dione + 2 Oxidized-ferredoxins + 2 H2O. RXN-14313 (EC 1.14.19.70), no gene assigned. PMID 19416919.

N-end rule pathway II (prokaryotic)
- Charged-LEU-tRNAs + (2S)-2-ammonio-3-carboxylatopropanoyl => LEU-tRNAs + L-leucyl-L-aspartyl-[protein] + H+. RXN-17899 (EC 2.3.2.29), no gene assigned.
- Charged-LEU-tRNAs + (2S)-2-ammonio-4-carboxylatobutanoyl => LEU-tRNAs + L-leucyl-L-glutamyl-[protein] + H+. RXN-17898 (EC 2.3.2.29), no gene assigned.

menaquinol-9 biosynthesis
- 2-[(2E,6E,10E,14E,18E,22E,26E,30E)-3,7,11,15,19,23,27,31,35-nonamethylhexatriaconta-2,6,10,14,18,22,26,30,34-nonaen-1-yl]naphthalene-1,4-diol + S-Adenosyl-L-methionine => S-Adenosyl-homocysteine + 2-methyl-3-[(2E,6E,10E,14E,18E,22E,26E,30E)-3,7,11,15,19,23,27,31,35-nonamethylhexatriaconta-2,6,10,14,18,22,26,30,34-nonaen-1-yl]naphthalene-1,4-diol + H+. RXN-9205 (EC 2.1.1.163), no gene assigned.

demethylmenaquinol-9 biosynthesis
- Solanesyl diphosphate + 1-4-Dihydroxy-2-naphthoate + H+ => CO2 + 2-[(2E,6E,10E,14E,18E,22E,26E,30E)-3,7,11,15,19,23,27,31,35-nonamethylhexatriaconta-2,6,10,14,18,22,26,30,34-nonaen-1-yl]naphthalene-1,4-diol + PPi. RXN-9204 (EC 2.5.1.74), no gene assigned.

long-chain fatty acid activation
- ATP + CoA + Long-Chain-Fatty-Acids => AMP + Long-Chain-Acyl-CoAs + PPi. Palmitate:CoA ligase (AMP-forming) (EC 6.2.1.3), no gene assigned.

3-dehydroquinate biosynthesis I
- D-Erythrose4-phosphate + Phosphoenolpyruvate + H2O <=> DAHP + Phosphate. Phosphoenolpyruvate:D-erythrose-4-phosphate (EC 2.5.1.54), no gene assigned.
- DAHP => 5-Dehydroquinate + Phosphate. 2-Dehydro-3-deoxy-D-arabino-heptonate 7-phosphate phosphate-lyase (EC 4.2.3.4), no gene assigned.

pentaketide chromone biosynthesis
- 5 Malonyl-CoA + 5 H+ => 5 CO2 + 5 CoA + 5,7-Dihydroxy-2-methyl-4H-chromen-4-one + H2O. RXN-11 (EC 2.3.1.216), no gene assigned. PMID 15686354.

UDP-N-acetyl-alpha-D-galactosaminuronate biosynthesis
- 2 NAD + UDP-N-acetylglucosamine + H2O => 2 NADH + 3 H+ + UDP-N-acetyl-D-glucosaminouronate. UDP-N-acetyl-D-glucosamine:NAD+ 6-oxidoreductase (EC 1.1.1.136), no gene assigned.
- UDP-N-acetyl-D-glucosaminouronate => UDP-N-acetyl-D-galactosaminuronic acid. UDP-N-acetyl-D-glucosaminuronate 4-epimerase, no gene assigned.

geranyl acetate biosynthesis
- Geranyl acetate + H2O => Acetate + Geraniol + H+. geranyl acetate esterase, no gene assigned. PMID 12737976.
- Acetyl-CoA + Geraniol => CoA + Geranyl acetate. RXN-9192 (EC 2.3.1.84), no gene assigned. PMID 12692346.

canavanine degradation
- Canavanine + H2O => Canaline + H+ + Urea. RXN-34 (EC 3.5.3.1), no gene assigned.
- Canaline + NADPH + 2 H+ => NH3 + L-Homoserine + NADP. RXN-35, no gene assigned.

sulfur volatiles biosynthesis
- Thiocyanate + S-Adenosyl-L-methionine => S-Adenosyl-homocysteine + CH3SCN. RXN-12189, no gene assigned. PMID 12369626.
- S-Adenosyl-L-methionine + Thiols => S-Adenosyl-homocysteine + CH3-S- + H+. S-adenosyl-L-methionine:thiol S-methyltransferase (EC 2.1.1.9), no gene assigned.

menaquinol-7 biosynthesis
- all-trans-Heptaprenyl diphosphate + 1-4-Dihydroxy-2-naphthoate + H+ => CO2 + 2-[(2E,6E,10E,14E,18E,22E)-3,7,11,15,19,23,27-heptamethyloctacosa-2,6,10,14,18,22,26-heptaen-1-yl]naphthalene-1,4-diol + PPi. RXN-9190 (EC 2.5.1.74), no gene assigned.
- 2-[(2E,6E,10E,14E,18E,22E)-3,7,11,15,19,23,27-heptamethyloctacosa-2,6,10,14,18,22,26-heptaen-1-yl]naphthalene-1,4-diol + S-Adenosyl-L-methionine => S-Adenosyl-homocysteine + 2-[(2E,6E,10E,14E,18E,22E)-3,7,11,15,19,23,27-heptamethyloctacosa-2,6,10,14,18,22,26-heptaen-1-yl]-3-methylnaphthalene-1,4-diol + H+. RXN-9191 (EC 2.1.1.163), no gene assigned.

docosahexaenoate biosynthesis II (bacteria)
- Acetyl-CoA + 10 Malonyl-CoA + 14 NADPH + 23 H+ => 10 CO2 + 11 CoA + Docosahexaenoic acid + 14 NADP + 9 H2O. RXN-16017, no gene assigned.

trehalose degradation VI (periplasmic)
- TRHL + H2O => ALPHA-D-GLUCOSE + beta-D-Glucose. alpha,alpha-trehalase (EC 3.2.1.28), no gene assigned.
- ALPHA-D-GLUCOSE <=> beta-D-Glucose. alpha-D-Glucose 1-epimerase (EC 5.1.3.3), no gene assigned.

Entner-Doudoroff shunt
- 6-Phospho-D-gluconate => 2-Keto-3-deoxy-6-phosphogluconate + H2O. 6-Phospho-D-gluconate hydro-lyase (EC 4.2.1.12), no gene assigned.
- 2-Keto-3-deoxy-6-phosphogluconate => Glyceraldehyde3-phosphate + Pyruvate. 2-dehydro-3-deoxy-D-gluconate-6-phosphate (EC 4.1.2.55, 4.1.2.14), no gene assigned.

arachidonate biosynthesis II (bacteria)
- Acetyl-CoA + 9 Malonyl-CoA + 14 NADPH + 22 H+ => Arachidonate + 9 CO2 + 10 CoA + 14 NADP + 8 H2O. RXN-16016, no gene assigned.

CDP-ascarylose biosynthesis
- CDP-4-dehydro-3,6-dideoxy-D-glucose <=> CDP-4-dehydro-3,6-dideoxy-D-glucose epimer. CDP-4-dehydro-3,6-dideoxy-D-glucose 5-epimerase, no gene assigned.
- CDP-4-dehydro-3,6-dideoxy-D-glucose epimer + NADH-P-OR-NOP + H+ => CDP-ascarylose + NAD(P)+. CDP-ascarylose:NAD+ 4-oxidoreductase, no gene assigned.

Kdo transfer to lipid IVA I
- CMP-KDO + Lipid IV(A) => CMP + KDO-lipid IV(A) + H+. 3-deoxy-D-manno-octulosonic acid transferase (EC 2.4.99.12), no gene assigned.
- CMP-KDO + KDO-lipid IV(A) => CMP + kdo2-lipid iva + H+. 3-deoxy-D-manno-octulosonic acid transferase (EC 2.4.99.13), no gene assigned.

mercaptosuccinate degradation
- 2-mercaptobutanedioate + O2 => sulfinosuccinate + H+. RXN-16014, no gene assigned. PMID 25228698.
- sulfinosuccinate + H2O => H+ + Sulfite + Succinate. RXN-16015, no gene assigned. PMID 25228698.

superpathway of pterocarpan biosynthesis (via daidzein)
- 2,7,4'-Trihydroxyisoflavanone => Daidzein + H2O. 2,7,4'-trihydroxyisoflavanone hydro-lyase (daidzein-forming) (EC 4.2.1.105), no gene assigned.

arsenate detoxification II (glutaredoxin)
- ATP + H2O => ADP + H+ + Phosphate. arsenite efflux via ATP hydrolysis, no gene assigned.
- Arsenate + H+ + Red-Glutaredoxins => Arsenite + Ox-Glutaredoxins + H2O. arsenate reductase (glutaredoxin) (EC 1.20.4.1), no gene assigned.

pyridoxal 5'-phosphate biosynthesis II
- ribose-5-phosphate + Glyceraldehyde3-phosphate + L-Glutamine => L-Glutamate + H+ + Pyridoxal phosphate + Phosphate + 3 H2O. D-ribose 5-phosphate,D-glyceraldehyde 3-phosphate pyridoxal 5'-phosphate-lyase (EC 4.3.3.6), no gene assigned.

sophorosyloxydocosanoate deacetylation
- 13-[O(2')-beta-D-glucopyranosyl-beta-D-glucopyranosyloxy]docosanoate O(6'),O(6'')-diacetate + H2O => Acetate + 13-[O(2')-beta-D-glucopyranosyl-beta-D-glucopyranosyloxy]docosanoate O(6'')-acetate + H+. 13-sophorosyloxydocosanoate 6',6''-diacetate-esterase (EC 3.1.1.6), no gene assigned.
- 13-[O(2')-beta-D-glucopyranosyl-beta-D-glucopyranosyloxy]docosanoate O(6'')-acetate + H2O => Acetate + 13-Sophorosyloxydocosanoic acid + H+. 13-[O(2')-beta-D-glucopyranosyl-beta-D-glucopyranosyloxy]docosanoate O(6'')-acetate-esterase (EC 3.1.1.6), no gene assigned.

cyanidin dimalonylglucoside biosynthesis
- Cyanidin 3-O-glucoside + Malonyl-CoA => CoA + Cyanidin-3-(6'-malonylglucoside). cyanidin 3-O-beta-glucoside-6"-O-malonyltransferase (EC 2.3.1.171), no gene assigned.
- Cyanidin-3-(6'-malonylglucoside) + Malonyl-CoA => CoA + cyanidin 3-O-(3'',6''-O-dimalonyl-beta-glucopyranoside). cyanidin 3-O-glucoside-3",6"-O-dimalomyltransferase, no gene assigned.

sangivamycin biosynthesis
- ahygroscopin-B + H2O => 7-deazaadenosine-7-carboxamide. toyocamycin nitrile hydratase, no gene assigned.

2,4-dichlorophenoxyacetate degradation
- 2-Oxoglutarate + 2,4-D + O2 => 2,4-Dichlorophenol + CO2 + Glyoxalate + Succinate. rxn03719, no gene assigned.
- 2,4-Dichlorophenol + NADPH + O2 + H+ => 3,5-Dichlorocatechol + NADP + H2O. 2,4-dichlorophenol,NADPH:oxygen oxidoreductase(6-hydroxylating) (EC 1.14.13.20), no gene assigned.

N-acetylneuraminate and N-acetylmannosamine degradation II
- Neu5Ac <=> N-Acetyl-D-mannosamine + Pyruvate. D-Mannitol:NAD+ 2-oxidoreductase (EC 4.1.3.3), no gene assigned.
- N-Acetyl-D-mannosamine <=> N-Acetyl-D-glucosamine. D-Mannitol:NAD+ 2-oxidoreductase (EC 5.1.3.8), no gene assigned. PMID 19304853.

pseudouridine degradation
- ATP + Pseudouridine => ADP + H+ + Pseudouridine 5'-phosphate. ATP:pseudouridine 5'-phosphotransferase (EC 2.7.1.83), no gene assigned.
- ribose-5-phosphate + Uracil <=> Pseudouridine 5'-phosphate + H2O. Uracil hydro-lyase (adding D-ribose 5-phosphate) (EC 4.2.1.70), no gene assigned.

acetaldehyde biosynthesis I
- Ethanol + NAD <=> Acetaldehyde + NADH + H+. Ethanol:NAD+ oxidoreductase (EC 1.1.1.1), no gene assigned.

pyruvate fermentation to ethanol II
- Ethanol + NAD <=> Acetaldehyde + NADH + H+. Ethanol:NAD+ oxidoreductase (EC 1.1.1.1), no gene assigned.
- H+ + Pyruvate => Acetaldehyde + CO2. Pyruvate carboxy-lyase (EC 4.1.1.1), no gene assigned.

ethanol degradation I
- Ethanol + NAD <=> Acetaldehyde + NADH + H+. Ethanol:NAD+ oxidoreductase (EC 1.1.1.1), no gene assigned.
- Acetaldehyde + CoA + NAD <=> Acetyl-CoA + NADH + H+. acetaldehyde:NAD+ oxidoreductase (CoA-acetylating) (EC 1.2.1.10), no gene assigned.

acetone degradation II (to acetoacetate)
- 2-Propanol + NADP <=> Acetone + NADPH + H+. Propan-2-ol:NADP+ oxidoreductase (EC 1.1.1.80), no gene assigned.
- Acetone + ATP + CO2 + 2 H2O => Acetoacetate + AMP + 3 H+ + 2 Phosphate. acetone:carbon-dioxide ligase (AMP-forming) (EC 6.4.1.6), no gene assigned.

dalcochinin biosynthesis
- unknown isoflavone => dalcochinin glucoside. RXN-9165, no gene assigned.
- dalcochinin glucoside + H2O => 12-dihydroamorphigenin + D-Glucose. RXN-9162, no gene assigned.

aromatic polyketides biosynthesis
- 3 Malonyl-CoA + 4-Coumaroyl-CoA + 2 H+ => 3 CO2 + 4 CoA + p-Coumaroyltriacetic acid lactone. RXN-7822, no gene assigned.
- 3 Malonyl-CoA + 4-Coumaroyl-CoA + 3 H+ => 3 CO2 + 4 CoA + Apigenin. rxn01178 (EC 2.3.1.74), no gene assigned.

coenzyme B/coenzyme M regeneration V (formate-dependent)
- CoM-S-S-CoB + 2 Formate + 2 Oxidized-ferredoxins => 2 CO2 + HTP + CoM + 2 Reduced-ferredoxins. RXN-18529 (EC 1.8.98.6), no gene assigned. PMID 24039260, 20534465.

indole-3-acetate activation I
- (indol-3-yl)acetyl-L-leucine + H2O => Indoleacetate + L-Leucine. IAA-Leu conjugate hydrolase, no gene assigned.
- (indol-3-yl)acetyl-L-alanine + H2O => Indoleacetate + L-Alanine. IAA-Ala conjugate hydrolase, no gene assigned.

coenzyme B/coenzyme M regeneration III (coenzyme F420-dependent)
- CoM-S-S-CoB + 2 Oxidized-ferredoxins + 2 Reduced-Factor-F420 => HTP + CoM + 2 Oxidized-Factor-F420 + 2 H+ + 2 Reduced-ferredoxins. RXN-18528 (EC 1.8.98.4), no gene assigned.

L-alanine degradation I
- L-Alanine <=> D-Alanine. L-Alanine racemase (EC 5.1.1.1), no gene assigned.
- D-Alanine + ETR-Quinones + H2O => NH3 + ETR-Quinols + Pyruvate. D-alanine dehydrogenase, no gene assigned.

CDP-tyvelose biosynthesis
- CDP-4-dehydro-3,6-dideoxy-D-glucose + NADPH + H+ => CDPparatose + NADP. rxn02974 (EC 1.1.1.342), no gene assigned.
- CDPparatose => CDPtyvelose. CDP-3,6-dideoxy-D-glucose 2-epimerase (EC 5.1.3.10), no gene assigned.

sulfoacetaldehyde degradation III
- NADPH + H+ + Sulfoacetaldehyde => Isethionate + NADP. rxn06187 (EC 1.1.1.313), no gene assigned.

anthocyanin biosynthesis (delphinidin 3-O-glucoside)
- 2-Oxoglutarate + Leucodelphinidin + O2 => CO2 + Ephdine + H+ + Succinate + 2 H2O. leucocyanidin,2-oxoglutarate:oxygen oxidoreductase, no gene assigned.
- UDP-glucose + Ephdine => Mirtillin + H+ + UDP. UDP-glucose:anthocyanidin 3-O-D-glucosyltransferase (EC 2.4.1.115), no gene assigned.

autoinducer AI-1 biosynthesis
- Acyl-[acyl-carrier protein] + S-Adenosyl-L-methionine => 5-Methylthioadenosine + Acyl carrier protein + Acyl-homoserine-lactones + H+. AHL synthase (EC 2.3.1.184), no gene assigned.

CDP-paratose biosynthesis
- CDP-4-dehydro-3,6-dideoxy-D-glucose + NADPH + H+ => CDPparatose + NADP. rxn02974 (EC 1.1.1.342), no gene assigned.

archaeosine biosynthesis I
- 7-Cyano-7-deazaguanine + Guanine15-in-tRNA-with-GUN-anticodon => Guanine + 7-cyano-7-carbaguanine at position 15 in archaeal tRNA. tRNA-guanine transglycosylase (EC 2.4.2.48), no gene assigned. PMID 10862614.
- L-Glutamine + H2O + 7-cyano-7-carbaguanine at position 15 in archaeal tRNA <=> L-Glutamate + 7-amidino-7-deazaguanosine. archaeosine synthase (EC 2.6.1.97), no gene assigned.

CDP-abequose biosynthesis
- CDP-4-dehydro-3,6-dideoxy-D-glucose + NADPH + H+ => CDP-abequose + NADP. CDP-abequose:NADP+ 4-oxidoreductase (EC 1.1.1.341), no gene assigned.

archaeosine biosynthesis II
- 7-Cyano-7-deazaguanine + Guanine15-in-tRNA-with-GUN-anticodon => Guanine + 7-cyano-7-carbaguanine at position 15 in archaeal tRNA. tRNA-guanine transglycosylase (EC 2.4.2.48), no gene assigned. PMID 10862614.
- NH3 + 7-cyano-7-carbaguanine at position 15 in archaeal tRNA => 7-amidino-7-deazaguanosine. RXN-19021, no gene assigned.

PRPP biosynthesis
- ATP + ribose-5-phosphate <=> AMP + H+ + PRPP. ATP:D-ribose-5-phosphate pyrophosphotransferase (EC 2.7.6.1), no gene assigned.

methanogenesis from tetramethylammonium
- CoM + Methylated-MtqC-Proteins => Methyl CoM + MtqC-Proteins + H+. [methyl-(Co(III) tetramethylammonium-specific corrinoid protein]:coenzyme M methyltransferase (EC 2.1.1.253), no gene assigned.
- (CH3)4N(+) + MtqC-Proteins + H+ => Methylated-MtqC-Proteins + (CH3)3N. tetramethylammonium-corrinoid protein Co-methyltransferase (EC 2.1.1.252), no gene assigned.